Benzoxazinoid biosynthesis in Helicobacter cinaedi ATCC BAA-847
Subsystem of Path2Models BMID000000142309, a genome-scale metabolic model of Helicobacter cinaedi ATCC BAA-847. It holds 1 reaction and 1 gene.
The model assigns no subsystems; reactions are grouped by the KEGG pathway of their KEGG reaction, so a group may be only a fragment of its pathway. Arrows are two-way because the pipeline did not curate directions.

reaction | equation | compartment | EC | gene rule | PMID
MNXR5141_i: (1S,2R)-1-C-(indol-3-yl)glycerol 3-phosphate D-glyceraldehyde-3-phosphate-lyase | indole + D-glyceraldehyde 3-phosphate <=> (1S,2R)-1-C-(indol-3-yl)glycerol 3-phosphate(2-) | intracellular | 4.1.2.8, 4.2.1.20 | HCBAA847_0928 | -